A KEGG organism pathway
Organism: Mycobacterium tuberculosis Haarlem (Prokaryotes > Bacteria > Actinomycetota > Mycobacterium)
Derived from the reference map by orthology, which does not show that the pathway is active here.

[Genes]
  TBHG_00726: preprotein translocase subunit SecY [K03076]
  TBHG_00634: preprotein translocase subunit SecE1 [K03073]
  TBHG_01418: preprotein translocase subunit SecG [K03075]
  TBHG_02523: protein-export membrane protein SecD [K03072]
  TBHG_02522: protein-export membrane protein SecF [K03074]
  TBHG_02524: preprotein translocase subunit YajC [K03210]
  TBHG_03859: membrane protein OxaA [K03217]
  TBHG_03176: preprotein translocase subunit SecA1 [K03070; EC 7.4.2.8]
  TBHG_01778: preprotein translocase ATPase subunit SecA2 [K03070; EC 7.4.2.8]
  TBHG_02844: signal recognition particle protein Ffh [K03106; EC 3.6.5.4]
  TBHG_04115: cell division protein FtsY [K03110]
  TBHG_02136: arsenite-transporting ATPase [K01551; EC 7.3.2.7, 7.3.-.-]
  TBHG_02052: sec-independent protein translocase membrane-bound protein TatA [K03116]
  TBHG_01208: protein TatB [K03117]
  TBHG_02051: sec-independent protein translocase transmembrane protein TatC [K03118]
  TBHG_02832: signal peptidase I LepB [K03100; EC 3.4.21.89]
  TBHG_01520: lipoprotein signal peptidase LspA [K03101; EC 3.4.23.36]

The pathway described above: Protein export - Mycobacterium tuberculosis Haarlem
KEGG pathway mtul03060
Class: Genetic Information Processing > Folding, sorting and degradation
